RPal_CGA009_base (Unsaif/metabolic_modelling_advancements): 4 hydroxyphenylacetate catabolism
Organism: an organism or community that the file does not name
8 reactions and 7 genes.
The model file names no subsystems; reactions are grouped by the subsystem or pathway that their identifiers have in BiGG, VMH, KEGG or MetaCyc, so a group may be only a fragment of its pathway.

1. 4 hydroxyphenylacetate 3 monooxygenase FADH2 (4HOXPACMOF), EC 1.14.14.9
   FADH2 + O2 + 4-Hydroxyphenylacetate => FAD + H2O + 3-4-Dihydroxyphenylacetate  (cytosol)
   Genes: WP_011159507.1

2. 3 4 dihydroxyphenylacetate 2 3 dioxygenase (DHPDO), EC 1.13.11.15
   O2 + 3-4-Dihydroxyphenylacetate => H+ + 2-Hydroxy-5-carboxymethylmuconate-Semialdehyde  (cytosol)
   Genes: WP_011157222.1

3. 4 carboxy 2 hydroxymuconate 6 semialdehyde dehydrogenase (CMCMSAD), EC 1.2.1.60
   H2O + NAD+ + 2-Hydroxy-5-carboxymethylmuconate-Semialdehyde => 2 H+ + NADH + 5-Carboxymethyl-2-hydroxymuconate  (cytosol)
   Genes: WP_011159298.1

4. 5 carboxymethyl 2 hydroxymuconate delta isomerase (CMHMI), EC 5.3.3.10
   5-Carboxymethyl-2-hydroxymuconate => 5-Carboxy-2-oxohept-3-enedioate  (cytosol)
   Genes: WP_011159297.1

5. 5 carboxy 2 oxohept 3 enedioate decarboxylation (OPTCCL)
   H+ + 5-Carboxy-2-oxohept-3-enedioate => CO2 + 2-Hydroxyhepta-2-4-dienedioate  (cytosol)
   Genes: WP_011159959.1

6. 2hh24dd hydratase (2HH24DDH)
   H2O + 2-Hydroxyhepta-2-4-dienedioate => 4-Hydroxy-2-ketopimelate  (cytosol)
   Genes: WP_011159296.1

7. 4h2kpi Lyase (4H2KPILY), EC 4.1.2.52
   4-Hydroxy-2-ketopimelate => Pyruvate + Succinic semialdehyde  (cytosol)
   Genes: WP_011159293.1

8. 4 hydroxyphenylacetate 3 monooxygenase nadh (HPA3MO), EC 1.14.14.9
   H+ + NADH + O2 + 4-Hydroxyphenylacetate => H2O + NAD+ + 3-4-Dihydroxyphenylacetate  (cytosol)
   Genes: WP_011159507.1

Genes: WP_011159296.1, WP_011159293.1, WP_011159507.1, WP_011159298.1, WP_011159297.1, WP_011157222.1, WP_011159959.1